Pseudomonas_aeruginosa_S86968_SEED_model (liaochen1988/Source_code_for_Pseudomonas_Metabolomics_Paper): One carbon pool by folate
Organism: Pseudomonas aeruginosa
10 reactions and 7 genes.
The model file names no subsystems; reactions are grouped by the subsystem or pathway that their identifiers have in BiGG, VMH, KEGG or MetaCyc, so a group may be only a fragment of its pathway.

reaction | equation | compartment | EC | gene rule | PMID
5-methyltetrahydrofolate:NADP+ oxidoreductase | NADP + 5-Methyltetrahydrofolate <=> NADPH + H+ + 5-10-Methylenetetrahydrofolate | cytosol_0 | 1.5.1.20 | fig|287.6631.peg.465 | -
5,10-methylenetetrahydrofolate:NADP+ oxidoreductase | NADP + 5-10-Methylenetetrahydrofolate <=> NADPH + 5-10-Methenyltetrahydrofolate | cytosol_0 | 1.5.1.5 | fig|287.6631.peg.3576 and fig|287.6631.peg.3576 | -
5,10-Methenyltetrahydrofolate 5-hydrolase(decyclizing) | H2O + 5-10-Methenyltetrahydrofolate <=> H+ + 10-Formyltetrahydrofolate | cytosol_0 | 3.5.4.9 | fig|287.6631.peg.3576 and fig|287.6631.peg.3576 | -
rxn03005 | 2 H+ + Tetrahydrofolate + N-Formyl-GAR <=> H2O + 5-10-Methenyltetrahydrofolate + GAR | cytosol_0 | 2.1.2.2 | fig|287.6631.peg.4636 | -
S Aminomethyldihydrolipoylprotein 6S tetrahydrofolate aminomethyltransferase ammonia forming | H2O + 5-10-Methenyltetrahydrofolate <=> H+ + 5-Formyltetrahydrofolate | cytosol_0 | 2.1.2.10 | fig|287.6631.peg.4636 | -
5-Formyltetrahydrofolate:L-glutamate N-formiminotransferase | L-Glutamate + 5-Formyltetrahydrofolate <=> H+ + Tetrahydrofolate + N-Formyl-L-glutamate | cytosol_0 | 2.1.2.5 | fig|287.6631.peg.23 | -
5,6,7,8-Tetrahydrofolate:NADP+ oxidoreductase | NADP + Tetrahydrofolate <=> NADPH + H+ + Dihydrofolate | cytosol_0 | 1.5.1.3 | fig|287.6631.peg.1673 or fig|287.6631.peg.382 | -
Dihydrofolate:NADP+ oxidoreductase | NADP + Dihydrofolate <=> NADPH + H+ + Folate | cytosol_0 | 1.5.1.3 | fig|287.6631.peg.1673 or fig|287.6631.peg.382 | -
5-Formyltetrahydrofolate cyclo-ligase (ADP-forming) | ATP + 5-Formyltetrahydrofolate => ADP + Phosphate + 5-10-Methenyltetrahydrofolate | cytosol_0 | 6.3.3.2 | fig|287.6631.peg.6166 | -
5-methyltetrahydrofolate:NAD+ oxidoreductase | NAD + 5-Methyltetrahydrofolate <=> NADH + H+ + 5-10-Methylenetetrahydrofolate | cytosol_0 | 1.5.1.20 | fig|287.6631.peg.465 | -